modelKMX_Inulinase (edkerk/pcSecYeastSpecies): Transport (part 41 of 111)
Organism: an organism or community that the file does not name
21474 reactions and 269 genes.
The model file names no subsystems; reactions are grouped by the subsystem or pathway that their identifiers have in BiGG, VMH, KEGG or MetaCyc, so a group may be only a fragment of its pathway.

5102. KLMA_40137_M8_COPII_common_ERGLA_Sec12p_Sar1p_Sec23p_Sec24p_Erv29p COPII formation (KLMA_40137_COPII_ERGL_sec_Sec13p_Sec31p_Sec16p_Sed4p_Sec5p_Sec17p_complex)
   KLMA_40137_M8_COP_coated [endoplasmic reticulum] -> KLMA 40137 M8 COP coated [cytoplasm]

5103. KLMA_40137_M8_COPII_common_ERGLA_Ypt1p_Uso1p_bug1p_Bet3p_Bet5p_Trs20p_Trs23p_Trs31p_Trs33p COPII fusion (KLMA_40137_COPII_ERGL_sec_Ypt1p_Uso1p_bug1p_Bet3p_Bet5p_Trs20p_Trs23p_Trs31p_Trs33p_complex)
   H2O [cytoplasm] + GTP [cytoplasm] + KLMA 40137 M8 COP coated [cytoplasm] -> H+ [cytoplasm] + phosphate [cytoplasm] + GDP [cytoplasm] + KLMA 40137 M8[Golgi] [Golgi]

5104. KLMA 40137 M9 ERAD misfold sec Kar2p complex (KLMA_40137_misfold_ERAD_sec_Kar2p_complex)
   15 H2O[endoplasmic reticulum] + 15 ATP [endoplasmic reticulum] + KLMA_40137_M9 [endoplasmic reticulum] -> 15 H+[endoplasmic reticulum] + 15 phosphate [endoplasmic reticulum] + 15 ADP [endoplasmic reticulum] + KLMA_40137_M9_misf [endoplasmic reticulum]

5105. KLMA_40137_M9_ER demanosylation_s_ERAD3A_sec_Mns1p_complex (KLMA_40137_ERAD3A_sec_Mns1p_complex)
   H2O[endoplasmic reticulum] + KLMA_40137_M9_misf_G1 [endoplasmic reticulum] -> D-mannose [endoplasmic reticulum] + KLMA_40137_M9_misf_G2 [endoplasmic reticulum]

5106. KLMA_40137_M9_ERNG_FL_NG_Htm1p_Pdi1P complex ER demanosylation (KLMA_40137_ERAD4A_sec_Mnl1p_Pdi1p_complex)
   H2O[endoplasmic reticulum] + KLMA_40137_M9_misf_G2 [endoplasmic reticulum] -> D-mannose [endoplasmic reticulum] + KLMA_40137_M9_misf_G3 [endoplasmic reticulum]

5107. KLMA 40137 M9 cycle accumulation sec acc kar2p complex (KLMA_40137_cycle_accumulation_sec_acc_Kar2p_complex)
   150 H2O[endoplasmic reticulum] + 150 ATP [endoplasmic reticulum] + KLMA_40137_M9_misf2 [endoplasmic reticulum] -> 150 H+[endoplasmic reticulum] + 150 phosphate [endoplasmic reticulum] + 150 ADP [endoplasmic reticulum] + KLMA_40137_M9_misfolding_acc [endoplasmic reticulum]

5108. KLMA 40289 ERAD misfold sec Kar2p complex (KLMA_40289_misfold_ERAD_sec_Kar2p_complex)
   4 H2O[endoplasmic reticulum] + 4 ATP [endoplasmic reticulum] + KLMA_40289 [endoplasmic reticulum] -> 4 H+[endoplasmic reticulum] + 4 phosphate [endoplasmic reticulum] + 4 ADP [endoplasmic reticulum] + KLMA_40289_misf [endoplasmic reticulum]

5109. KLMA 40289 cycle accumulation sec acc kar2p complex (KLMA_40289_cycle_accumulation_sec_acc_Kar2p_complex)
   40 H2O[endoplasmic reticulum] + 40 ATP [endoplasmic reticulum] + KLMA_40289_misf2 [endoplasmic reticulum] -> 40 H+[endoplasmic reticulum] + 40 phosphate [endoplasmic reticulum] + 40 ADP [endoplasmic reticulum] + KLMA_40289_misfolding_acc [endoplasmic reticulum]

5110. KLMA_40289_s_COPII_normal_ERGL1A_sec_Sec12p_Sar1p_Sec23p_Sec24p_Erv29p_Bet1p_Bos1p_complex Pre budding complex forming for soluble proteins (KLMA_40289_COPII_normal_ERGL1A_sec_Sec12p_Sar1p_Sec23p_Sec24p_Erv29p_Bet1p_Bos1p_complex)
   H2O[endoplasmic reticulum] + GTP [endoplasmic reticulum] + KLMA_40289 [endoplasmic reticulum] -> H+[endoplasmic reticulum] + GDP [endoplasmic reticulum] + phosphate [endoplasmic reticulum] + KLMA_40289_COP_coated [endoplasmic reticulum]

5111. KLMA_40289_COPII_common_ERGLA_Sec12p_Sar1p_Sec23p_Sec24p_Erv29p COPII formation (KLMA_40289_COPII_ERGL_sec_Sec13p_Sec31p_Sec16p_Sed4p_Sec5p_Sec17p_complex)
   KLMA_40289_COP_coated [endoplasmic reticulum] -> KLMA 40289 COP coated [cytoplasm]

5112. KLMA_40289_COPII_common_ERGLA_Ypt1p_Uso1p_bug1p_Bet3p_Bet5p_Trs20p_Trs23p_Trs31p_Trs33p COPII fusion (KLMA_40289_COPII_ERGL_sec_Ypt1p_Uso1p_bug1p_Bet3p_Bet5p_Trs20p_Trs23p_Trs31p_Trs33p_complex)
   H2O [cytoplasm] + GTP [cytoplasm] + KLMA 40289 COP coated [cytoplasm] -> H+ [cytoplasm] + phosphate [cytoplasm] + GDP [cytoplasm] + KLMA_40289[Golgi] [Golgi]

5113. KLMA 40448 ERAD misfold sec Kar2p complex (KLMA_40448_misfold_ERAD_sec_Kar2p_complex)
   4 H2O[endoplasmic reticulum] + 4 ATP [endoplasmic reticulum] + KLMA_40448 [endoplasmic reticulum] -> 4 H+[endoplasmic reticulum] + 4 phosphate [endoplasmic reticulum] + 4 ADP [endoplasmic reticulum] + KLMA_40448_misf [endoplasmic reticulum]

5114. KLMA 40448 cycle accumulation sec acc kar2p complex (KLMA_40448_cycle_accumulation_sec_acc_Kar2p_complex)
   40 H2O[endoplasmic reticulum] + 40 ATP [endoplasmic reticulum] + KLMA_40448_misf2 [endoplasmic reticulum] -> 40 H+[endoplasmic reticulum] + 40 phosphate [endoplasmic reticulum] + 40 ADP [endoplasmic reticulum] + KLMA_40448_misfolding_acc [endoplasmic reticulum]

5115. KLMA_40448_s_COPII_normal_ERGL1A_sec_Sec12p_Sar1p_Sec23p_Sec24p_Erv29p_Bet1p_Bos1p_complex Pre budding complex forming for soluble proteins (KLMA_40448_COPII_normal_ERGL1A_sec_Sec12p_Sar1p_Sec23p_Sec24p_Erv29p_Bet1p_Bos1p_complex)
   H2O[endoplasmic reticulum] + GTP [endoplasmic reticulum] + KLMA_40448 [endoplasmic reticulum] -> H+[endoplasmic reticulum] + GDP [endoplasmic reticulum] + phosphate [endoplasmic reticulum] + KLMA_40448_COP_coated [endoplasmic reticulum]

5116. KLMA_40448_COPII_common_ERGLA_Sec12p_Sar1p_Sec23p_Sec24p_Erv29p COPII formation (KLMA_40448_COPII_ERGL_sec_Sec13p_Sec31p_Sec16p_Sed4p_Sec5p_Sec17p_complex)
   KLMA_40448_COP_coated [endoplasmic reticulum] -> KLMA 40448 COP coated [cytoplasm]

5117. KLMA_40448_COPII_common_ERGLA_Ypt1p_Uso1p_bug1p_Bet3p_Bet5p_Trs20p_Trs23p_Trs31p_Trs33p COPII fusion (KLMA_40448_COPII_ERGL_sec_Ypt1p_Uso1p_bug1p_Bet3p_Bet5p_Trs20p_Trs23p_Trs31p_Trs33p_complex)
   H2O [cytoplasm] + GTP [cytoplasm] + KLMA 40448 COP coated [cytoplasm] -> H+ [cytoplasm] + phosphate [cytoplasm] + GDP [cytoplasm] + KLMA_40448[Golgi] [Golgi]

5118. KLMA_40481_OG_M1_ERNG_FLI_NG_Cwh41p_complex ER Glycan trimming I (KLMA_40481_ERNG_FLI_NG_sec_Cwh41p_complex)
   4 H2O[endoplasmic reticulum] + KLMA_40481_OG_M1_G3M9 [endoplasmic reticulum] -> 4 D-glucose[endoplasmic reticulum] + KLMA_40481_OG_M1_G2M9 [endoplasmic reticulum]

5119. KLMA_40481_OG_M1_ERNG_FLII_NG_Rot2p_complex ER Glycan trimming II (KLMA_40481_ERNG_FLII_NG_sec_Rot2p_complex)
   4 H2O[endoplasmic reticulum] + KLMA_40481_OG_M1_G2M9 [endoplasmic reticulum] -> 4 D-glucose[endoplasmic reticulum] + KLMA_40481_OG_M1_G1M9 [endoplasmic reticulum]

5120. KLMA_40481_OG_M1_ERNG_FLIII_NG_Rot2p_complex ER Glycan trimming III (KLMA_40481_ERNG_FLIII_NG_sec_Rot2p_complex)
   4 H2O[endoplasmic reticulum] + KLMA_40481_OG_M1_G1M9 [endoplasmic reticulum] -> 4 D-glucose[endoplasmic reticulum] + KLMA_40481_OG_M1_M9 [endoplasmic reticulum]

5121. KLMA_40481_OG_M1_ERNG_FLIV_NG_Mns1p_complex ER demanosylation I (KLMA_40481_ERNG_FLIV_NG_sec_Mns1p_complex)
   4 H2O[endoplasmic reticulum] + KLMA_40481_OG_M1_M9 [endoplasmic reticulum] -> 4 D-mannose [endoplasmic reticulum] + KLMA_40481_OG_M1_M8 [endoplasmic reticulum]

5122. KLMA_40481_OG_M1_M8_s_COPII_normal_ERGL1A_sec_Sec12p_Sar1p_Sec23p_Sec24p_Erv29p_Bet1p_Bos1p_complex Pre budding complex forming for soluble proteins (KLMA_40481_COPII_normal_ERGL1A_sec_Sec12p_Sar1p_Sec23p_Sec24p_Erv29p_Bet1p_Bos1p_complex)
   H2O[endoplasmic reticulum] + GTP [endoplasmic reticulum] + KLMA_40481_OG_M1_M8 [endoplasmic reticulum] -> H+[endoplasmic reticulum] + GDP [endoplasmic reticulum] + phosphate [endoplasmic reticulum] + KLMA_40481_OG_M1_M8_COP_coated [endoplasmic reticulum]

5123. KLMA_40481_OG_M1_M8_COPII_common_ERGLA_Sec12p_Sar1p_Sec23p_Sec24p_Erv29p COPII formation (KLMA_40481_COPII_ERGL_sec_Sec13p_Sec31p_Sec16p_Sed4p_Sec5p_Sec17p_complex)
   KLMA_40481_OG_M1_M8_COP_coated [endoplasmic reticulum] -> KLMA 40481 OG M1 M8 COP coated [cytoplasm]

5124. KLMA_40481_OG_M1_M8_COPII_common_ERGLA_Ypt1p_Uso1p_bug1p_Bet3p_Bet5p_Trs20p_Trs23p_Trs31p_Trs33p COPII fusion (KLMA_40481_COPII_ERGL_sec_Ypt1p_Uso1p_bug1p_Bet3p_Bet5p_Trs20p_Trs23p_Trs31p_Trs33p_complex)
   H2O [cytoplasm] + GTP [cytoplasm] + KLMA 40481 OG M1 M8 COP coated [cytoplasm] -> H+ [cytoplasm] + phosphate [cytoplasm] + GDP [cytoplasm] + KLMA 40481 OG M1 M8[Golgi] [Golgi]

5125. KLMA 40481 OG M1 M9 ERAD misfold sec Kar2p complex (KLMA_40481_misfold_ERAD_sec_Kar2p_complex)
   20 H2O[endoplasmic reticulum] + 20 ATP [endoplasmic reticulum] + KLMA_40481_OG_M1_M9 [endoplasmic reticulum] -> 20 H+[endoplasmic reticulum] + 20 phosphate [endoplasmic reticulum] + 20 ADP [endoplasmic reticulum] + KLMA_40481_OG_M1_M9_misf [endoplasmic reticulum]

5126. KLMA_40481_OG_M1_M9_ER demanosylation_s_ERAD3A_sec_Mns1p_complex (KLMA_40481_ERAD3A_sec_Mns1p_complex)
   4 H2O[endoplasmic reticulum] + KLMA_40481_OG_M1_M9_misf_G1 [endoplasmic reticulum] -> 4 D-mannose [endoplasmic reticulum] + KLMA_40481_OG_M1_M9_misf_G2 [endoplasmic reticulum]

5127. KLMA_40481_OG_M1_M9_ERNG_FL_NG_Htm1p_Pdi1P complex ER demanosylation (KLMA_40481_ERAD4A_sec_Mnl1p_Pdi1p_complex)
   4 H2O[endoplasmic reticulum] + KLMA_40481_OG_M1_M9_misf_G2 [endoplasmic reticulum] -> 4 D-mannose [endoplasmic reticulum] + KLMA_40481_OG_M1_M9_misf_G3 [endoplasmic reticulum]

5128. KLMA 40481 OG M1 M9 cycle accumulation sec acc kar2p complex (KLMA_40481_cycle_accumulation_sec_acc_Kar2p_complex)
   200 H2O[endoplasmic reticulum] + 200 ATP [endoplasmic reticulum] + KLMA_40481_OG_M1_M9_misf2 [endoplasmic reticulum] -> 200 H+[endoplasmic reticulum] + 200 phosphate [endoplasmic reticulum] + 200 ADP [endoplasmic reticulum] + KLMA_40481_OG_M1_M9_misfolding_acc [endoplasmic reticulum]

5129. KLMA_40599_ERNG_FLI_NG_Cwh41p_complex ER Glycan trimming I (KLMA_40599_ERNG_FLI_NG_sec_Cwh41p_complex)
   2 H2O[endoplasmic reticulum] + KLMA_40599_G3M9 [endoplasmic reticulum] -> 2 D-glucose[endoplasmic reticulum] + KLMA_40599_G2M9 [endoplasmic reticulum]

5130. KLMA_40599_ERNG_FLII_NG_Rot2p_complex ER Glycan trimming II (KLMA_40599_ERNG_FLII_NG_sec_Rot2p_complex)
   2 H2O[endoplasmic reticulum] + KLMA_40599_G2M9 [endoplasmic reticulum] -> 2 D-glucose[endoplasmic reticulum] + KLMA_40599_G1M9 [endoplasmic reticulum]

5131. KLMA_40599_ERNG_FLIII_NG_Rot2p_complex ER Glycan trimming III (KLMA_40599_ERNG_FLIII_NG_sec_Rot2p_complex)
   2 H2O[endoplasmic reticulum] + KLMA_40599_G1M9 [endoplasmic reticulum] -> 2 D-glucose[endoplasmic reticulum] + KLMA_40599_M9 [endoplasmic reticulum]

5132. KLMA_40599_ERNG_FLIV_NG_Mns1p_complex ER demanosylation I (KLMA_40599_ERNG_FLIV_NG_sec_Mns1p_complex)
   2 H2O[endoplasmic reticulum] + KLMA_40599_M9 [endoplasmic reticulum] -> 2 D-mannose [endoplasmic reticulum] + KLMA_40599_M8 [endoplasmic reticulum]

5133. KLMA_40599_M8_COPII_TransM_ERGL1B_sec_Sec12p_Sar1p_Sec23p_Sec24p_Bet1p_Bos1p_complex Pre budding complex forming for soluble proteins (KLMA_40599_COPII_TransM_ERGL1B_sec_Sec12p_Sar1p_Sec23p_Sec24p_Bet1p_Bos1p_complex)
   H2O[endoplasmic reticulum] + GTP [endoplasmic reticulum] + KLMA_40599_M8 [endoplasmic reticulum] -> H+[endoplasmic reticulum] + GDP [endoplasmic reticulum] + phosphate [endoplasmic reticulum] + KLMA_40599_M8_COP_coated [endoplasmic reticulum]

5134. KLMA_40599_M8_COPII_common_ERGLA_Sec12p_Sar1p_Sec23p_Sec24p_Erv29p COPII formation (KLMA_40599_COPII_ERGL_sec_Sec13p_Sec31p_Sec16p_Sed4p_Sec5p_Sec17p_complex)
   KLMA_40599_M8_COP_coated [endoplasmic reticulum] -> KLMA 40599 M8 COP coated [cytoplasm]

5135. KLMA_40599_M8_COPII_common_ERGLA_Ypt1p_Uso1p_bug1p_Bet3p_Bet5p_Trs20p_Trs23p_Trs31p_Trs33p COPII fusion (KLMA_40599_COPII_ERGL_sec_Ypt1p_Uso1p_bug1p_Bet3p_Bet5p_Trs20p_Trs23p_Trs31p_Trs33p_complex)
   H2O [cytoplasm] + GTP [cytoplasm] + KLMA 40599 M8 COP coated [cytoplasm] -> H+ [cytoplasm] + phosphate [cytoplasm] + GDP [cytoplasm] + KLMA 40599 M8[Golgi] [Golgi]

5136. KLMA 40599 M9 ERAD misfold sec Kar2p complex (KLMA_40599_misfold_ERAD_sec_Kar2p_complex)
   13 H2O[endoplasmic reticulum] + 13 ATP [endoplasmic reticulum] + KLMA_40599_M9 [endoplasmic reticulum] -> 13 H+[endoplasmic reticulum] + 13 phosphate [endoplasmic reticulum] + 13 ADP [endoplasmic reticulum] + KLMA_40599_M9_misf [endoplasmic reticulum]

5137. KLMA_30116_GPI_the luminal part of the protein is attached to a GPI anchor via a phosphoethanolaminethe luminal part of the protein is attached to a GPI anchor via a phosphoethanolamine_GPIR_complex (KLMA_30116_GPIRI_sec_GPIR_complex)
   6-O-2-O-((2-aminoethyl)phosphoryl)-alpha-D-mannosyl-(1-2)-{alpha-D-mannosyl-2-O-((2-aminoethyl)phosphoryl)-(1-2)-alpha-D-mannosyl-(1-6)-2-O-((2-aminoethyl)phosphoryl)-alpha-D-mannosyl-(1-4)-alpha-D-glucosaminyl}-O-acyl-1-phosphatidyl-1D-myo-inositol [endoplasmic reticulum] + KLMA_30116 [endoplasmic reticulum] -> H2O[endoplasmic reticulum] + KLMA_30116_GPI_G1 [endoplasmic reticulum]

5138. KLMA_30116_GPI_removes the acyl chain from the inositol_Bst1p (KLMA_30116_GPIRII_sec_Bst1p_complex)
   KLMA_30116_GPI_G1 [endoplasmic reticulum] -> palmitate [endoplasmic reticulum membrane] + KLMA_30116_GPI_G2 [endoplasmic reticulum]

5139. KLMA_30116_GPI_removal of the unsaturated acyl chain at the sn-2 position of diacylglycerol to form lyso-GPI_Per1p (KLMA_30116_GPIRIII_sec_Per1p_complex)
   H2O[endoplasmic reticulum] + KLMA_30116_GPI_G2 [endoplasmic reticulum] -> oleate [endoplasmic reticulum] + KLMA_30116_GPI_G3 [endoplasmic reticulum]

5140. KLMA_40599_M9_ER demanosylation_s_ERAD3A_sec_Mns1p_complex (KLMA_40599_ERAD3A_sec_Mns1p_complex)
   2 H2O[endoplasmic reticulum] + KLMA_40599_M9_misf_G1 [endoplasmic reticulum] -> 2 D-mannose [endoplasmic reticulum] + KLMA_40599_M9_misf_G2 [endoplasmic reticulum]

5141. KLMA_40599_M9_ERNG_FL_NG_Htm1p_Pdi1P complex ER demanosylation (KLMA_40599_ERAD4A_sec_Mnl1p_Pdi1p_complex)
   2 H2O[endoplasmic reticulum] + KLMA_40599_M9_misf_G2 [endoplasmic reticulum] -> 2 D-mannose [endoplasmic reticulum] + KLMA_40599_M9_misf_G3 [endoplasmic reticulum]

5142. KLMA 40599 M9 cycle accumulation sec acc kar2p complex (KLMA_40599_cycle_accumulation_sec_acc_Kar2p_complex)
   130 H2O[endoplasmic reticulum] + 130 ATP [endoplasmic reticulum] + KLMA_40599_M9_misf2 [endoplasmic reticulum] -> 130 H+[endoplasmic reticulum] + 130 phosphate [endoplasmic reticulum] + 130 ADP [endoplasmic reticulum] + KLMA_40599_M9_misfolding_acc [endoplasmic reticulum]

5143. KLMA 40601 ERAD misfold sec Kar2p complex (KLMA_40601_misfold_ERAD_sec_Kar2p_complex)
   16 H2O[endoplasmic reticulum] + 16 ATP [endoplasmic reticulum] + KLMA_40601 [endoplasmic reticulum] -> 16 H+[endoplasmic reticulum] + 16 phosphate [endoplasmic reticulum] + 16 ADP [endoplasmic reticulum] + KLMA_40601_misf [endoplasmic reticulum]

5144. KLMA 40601 cycle accumulation sec acc kar2p complex (KLMA_40601_cycle_accumulation_sec_acc_Kar2p_complex)
   160 H2O[endoplasmic reticulum] + 160 ATP [endoplasmic reticulum] + KLMA_40601_misf2 [endoplasmic reticulum] -> 160 H+[endoplasmic reticulum] + 160 phosphate [endoplasmic reticulum] + 160 ADP [endoplasmic reticulum] + KLMA_40601_misfolding_acc [endoplasmic reticulum]

5145. KLMA_40601_s_COPII_normal_ERGL1A_sec_Sec12p_Sar1p_Sec23p_Sec24p_Erv29p_Bet1p_Bos1p_complex Pre budding complex forming for soluble proteins (KLMA_40601_COPII_normal_ERGL1A_sec_Sec12p_Sar1p_Sec23p_Sec24p_Erv29p_Bet1p_Bos1p_complex)
   H2O[endoplasmic reticulum] + GTP [endoplasmic reticulum] + KLMA_40601 [endoplasmic reticulum] -> H+[endoplasmic reticulum] + GDP [endoplasmic reticulum] + phosphate [endoplasmic reticulum] + KLMA_40601_COP_coated [endoplasmic reticulum]

5146. KLMA_40601_COPII_common_ERGLA_Sec12p_Sar1p_Sec23p_Sec24p_Erv29p COPII formation (KLMA_40601_COPII_ERGL_sec_Sec13p_Sec31p_Sec16p_Sed4p_Sec5p_Sec17p_complex)
   KLMA_40601_COP_coated [endoplasmic reticulum] -> KLMA 40601 COP coated [cytoplasm]

5147. KLMA_40601_COPII_common_ERGLA_Ypt1p_Uso1p_bug1p_Bet3p_Bet5p_Trs20p_Trs23p_Trs31p_Trs33p COPII fusion (KLMA_40601_COPII_ERGL_sec_Ypt1p_Uso1p_bug1p_Bet3p_Bet5p_Trs20p_Trs23p_Trs31p_Trs33p_complex)
   H2O [cytoplasm] + GTP [cytoplasm] + KLMA 40601 COP coated [cytoplasm] -> H+ [cytoplasm] + phosphate [cytoplasm] + GDP [cytoplasm] + KLMA_40601[Golgi] [Golgi]

5148. KLMA 40604 ERAD misfold sec Kar2p complex (KLMA_40604_misfold_ERAD_sec_Kar2p_complex)
   5 H2O[endoplasmic reticulum] + 5 ATP [endoplasmic reticulum] + KLMA_40604 [endoplasmic reticulum] -> 5 H+[endoplasmic reticulum] + 5 phosphate [endoplasmic reticulum] + 5 ADP [endoplasmic reticulum] + KLMA_40604_misf [endoplasmic reticulum]

5149. KLMA 40604 cycle accumulation sec acc kar2p complex (KLMA_40604_cycle_accumulation_sec_acc_Kar2p_complex)
   50 H2O[endoplasmic reticulum] + 50 ATP [endoplasmic reticulum] + KLMA_40604_misf2 [endoplasmic reticulum] -> 50 H+[endoplasmic reticulum] + 50 phosphate [endoplasmic reticulum] + 50 ADP [endoplasmic reticulum] + KLMA_40604_misfolding_acc [endoplasmic reticulum]

5150. KLMA_40604_COPII_TransM_ERGL1B_sec_Sec12p_Sar1p_Sec23p_Sec24p_Bet1p_Bos1p_complex Pre budding complex forming for soluble proteins (KLMA_40604_COPII_TransM_ERGL1B_sec_Sec12p_Sar1p_Sec23p_Sec24p_Bet1p_Bos1p_complex)
   H2O[endoplasmic reticulum] + GTP [endoplasmic reticulum] + KLMA_40604 [endoplasmic reticulum] -> H+[endoplasmic reticulum] + GDP [endoplasmic reticulum] + phosphate [endoplasmic reticulum] + KLMA_40604_COP_coated [endoplasmic reticulum]

5151. KLMA_40604_COPII_common_ERGLA_Sec12p_Sar1p_Sec23p_Sec24p_Erv29p COPII formation (KLMA_40604_COPII_ERGL_sec_Sec13p_Sec31p_Sec16p_Sed4p_Sec5p_Sec17p_complex)
   KLMA_40604_COP_coated [endoplasmic reticulum] -> KLMA 40604 COP coated [cytoplasm]

5152. KLMA_40604_COPII_common_ERGLA_Ypt1p_Uso1p_bug1p_Bet3p_Bet5p_Trs20p_Trs23p_Trs31p_Trs33p COPII fusion (KLMA_40604_COPII_ERGL_sec_Ypt1p_Uso1p_bug1p_Bet3p_Bet5p_Trs20p_Trs23p_Trs31p_Trs33p_complex)
   H2O [cytoplasm] + GTP [cytoplasm] + KLMA 40604 COP coated [cytoplasm] -> H+ [cytoplasm] + phosphate [cytoplasm] + GDP [cytoplasm] + KLMA_40604[Golgi] [Golgi]

5153. KLMA_50145_ERNG_FLI_NG_Cwh41p_complex ER Glycan trimming I (KLMA_50145_ERNG_FLI_NG_sec_Cwh41p_complex)
   H2O[endoplasmic reticulum] + KLMA_50145_G3M9 [endoplasmic reticulum] -> D-glucose[endoplasmic reticulum] + KLMA_50145_G2M9 [endoplasmic reticulum]

5154. KLMA_50145_ERNG_FLII_NG_Rot2p_complex ER Glycan trimming II (KLMA_50145_ERNG_FLII_NG_sec_Rot2p_complex)
   H2O[endoplasmic reticulum] + KLMA_50145_G2M9 [endoplasmic reticulum] -> D-glucose[endoplasmic reticulum] + KLMA_50145_G1M9 [endoplasmic reticulum]

5155. KLMA_50145_ERNG_FLIII_NG_Rot2p_complex ER Glycan trimming III (KLMA_50145_ERNG_FLIII_NG_sec_Rot2p_complex)
   H2O[endoplasmic reticulum] + KLMA_50145_G1M9 [endoplasmic reticulum] -> D-glucose[endoplasmic reticulum] + KLMA_50145_M9 [endoplasmic reticulum]

5156. KLMA_50145_ERNG_FLIV_NG_Mns1p_complex ER demanosylation I (KLMA_50145_ERNG_FLIV_NG_sec_Mns1p_complex)
   H2O[endoplasmic reticulum] + KLMA_50145_M9 [endoplasmic reticulum] -> D-mannose [endoplasmic reticulum] + KLMA_50145_M8 [endoplasmic reticulum]

5157. KLMA_50145_M8_COPII_TransM_ERGL1B_sec_Sec12p_Sar1p_Sec23p_Sec24p_Bet1p_Bos1p_complex Pre budding complex forming for soluble proteins (KLMA_50145_COPII_TransM_ERGL1B_sec_Sec12p_Sar1p_Sec23p_Sec24p_Bet1p_Bos1p_complex)
   H2O[endoplasmic reticulum] + GTP [endoplasmic reticulum] + KLMA_50145_M8 [endoplasmic reticulum] -> H+[endoplasmic reticulum] + GDP [endoplasmic reticulum] + phosphate [endoplasmic reticulum] + KLMA_50145_M8_COP_coated [endoplasmic reticulum]

5158. KLMA_50145_M8_COPII_common_ERGLA_Sec12p_Sar1p_Sec23p_Sec24p_Erv29p COPII formation (KLMA_50145_COPII_ERGL_sec_Sec13p_Sec31p_Sec16p_Sed4p_Sec5p_Sec17p_complex)
   KLMA_50145_M8_COP_coated [endoplasmic reticulum] -> KLMA 50145 M8 COP coated [cytoplasm]

5159. KLMA_50145_M8_COPII_common_ERGLA_Ypt1p_Uso1p_bug1p_Bet3p_Bet5p_Trs20p_Trs23p_Trs31p_Trs33p COPII fusion (KLMA_50145_COPII_ERGL_sec_Ypt1p_Uso1p_bug1p_Bet3p_Bet5p_Trs20p_Trs23p_Trs31p_Trs33p_complex)
   H2O [cytoplasm] + GTP [cytoplasm] + KLMA 50145 M8 COP coated [cytoplasm] -> H+ [cytoplasm] + phosphate [cytoplasm] + GDP [cytoplasm] + KLMA 50145 M8[Golgi] [Golgi]

5160. KLMA 50145 M9 ERAD misfold sec Kar2p complex (KLMA_50145_misfold_ERAD_sec_Kar2p_complex)
   5 H2O[endoplasmic reticulum] + 5 ATP [endoplasmic reticulum] + KLMA_50145_M9 [endoplasmic reticulum] -> 5 H+[endoplasmic reticulum] + 5 phosphate [endoplasmic reticulum] + 5 ADP [endoplasmic reticulum] + KLMA_50145_M9_misf [endoplasmic reticulum]

5161. KLMA_50145_M9_ER demanosylation_s_ERAD3A_sec_Mns1p_complex (KLMA_50145_ERAD3A_sec_Mns1p_complex)
   H2O[endoplasmic reticulum] + KLMA_50145_M9_misf_G1 [endoplasmic reticulum] -> D-mannose [endoplasmic reticulum] + KLMA_50145_M9_misf_G2 [endoplasmic reticulum]

5162. KLMA_50145_M9_ERNG_FL_NG_Htm1p_Pdi1P complex ER demanosylation (KLMA_50145_ERAD4A_sec_Mnl1p_Pdi1p_complex)
   H2O[endoplasmic reticulum] + KLMA_50145_M9_misf_G2 [endoplasmic reticulum] -> D-mannose [endoplasmic reticulum] + KLMA_50145_M9_misf_G3 [endoplasmic reticulum]

5163. KLMA 50145 M9 cycle accumulation sec acc kar2p complex (KLMA_50145_cycle_accumulation_sec_acc_Kar2p_complex)
   50 H2O[endoplasmic reticulum] + 50 ATP [endoplasmic reticulum] + KLMA_50145_M9_misf2 [endoplasmic reticulum] -> 50 H+[endoplasmic reticulum] + 50 phosphate [endoplasmic reticulum] + 50 ADP [endoplasmic reticulum] + KLMA_50145_M9_misfolding_acc [endoplasmic reticulum]

5164. KLMA_50394_GPI_G6_M9_ER demanosylation_s_ERAD3A_sec_Mns1p_complex (KLMA_50394_ERAD3A_sec_Mns1p_complex)
   H2O[endoplasmic reticulum] + KLMA_50394_GPI_G6_M9_misf_G1 [endoplasmic reticulum] -> D-mannose [endoplasmic reticulum] + KLMA_50394_GPI_G6_M9_misf_G2 [endoplasmic reticulum]

5165. KLMA_50394_GPI_G6_M9_ERNG_FL_NG_Htm1p_Pdi1P complex ER demanosylation (KLMA_50394_ERAD4A_sec_Mnl1p_Pdi1p_complex)
   H2O[endoplasmic reticulum] + KLMA_50394_GPI_G6_M9_misf_G2 [endoplasmic reticulum] -> D-mannose [endoplasmic reticulum] + KLMA_50394_GPI_G6_M9_misf_G3 [endoplasmic reticulum]

5166. KLMA 50394 GPI G6 M9 GPImisfoldII (KLMA_50394_ERAD5A)
   H2O[endoplasmic reticulum] + KLMA_50394_GPI_G6_M9_misf_G3 [endoplasmic reticulum] -> 6-O-2-O-alpha-D-mannosyl-(1-2)-{alpha-D-mannosyl-2-O-((2-aminoethyl)phosphoryl)-(1-2)-alpha-D-mannosyl-(1-6)-2-O-((2-aminoethyl)phosphoryl)-alpha-D-mannosyl-(1-4)-alpha-D-glucosaminyl}-O-inositol-P-ceramide C (C26) [endoplasmic reticulum] + KLMA_50394_GPI_G6_M9_misf_G4 [endoplasmic reticulum]

5167. KLMA 50394 GPI G6 M9 cycle accumulation sec acc kar2p complex (KLMA_50394_cycle_accumulation_sec_acc_Kar2p_complex)
   40 H2O[endoplasmic reticulum] + 40 ATP [endoplasmic reticulum] + KLMA_50394_GPI_G6_M9_misf2 [endoplasmic reticulum] -> 40 H+[endoplasmic reticulum] + 40 phosphate [endoplasmic reticulum] + 40 ADP [endoplasmic reticulum] + KLMA_50394_GPI_G6_M9_misfolding_acc [endoplasmic reticulum]

5168. KLMA 50417 ERAD misfold sec Kar2p complex (KLMA_50417_misfold_ERAD_sec_Kar2p_complex)
   5 H2O[endoplasmic reticulum] + 5 ATP [endoplasmic reticulum] + KLMA_50417 [endoplasmic reticulum] -> 5 H+[endoplasmic reticulum] + 5 phosphate [endoplasmic reticulum] + 5 ADP [endoplasmic reticulum] + KLMA_50417_misf [endoplasmic reticulum]

5169. KLMA 50417 cycle accumulation sec acc kar2p complex (KLMA_50417_cycle_accumulation_sec_acc_Kar2p_complex)
   50 H2O[endoplasmic reticulum] + 50 ATP [endoplasmic reticulum] + KLMA_50417_misf2 [endoplasmic reticulum] -> 50 H+[endoplasmic reticulum] + 50 phosphate [endoplasmic reticulum] + 50 ADP [endoplasmic reticulum] + KLMA_50417_misfolding_acc [endoplasmic reticulum]

5170. KLMA_50417_COPII_TransM_ERGL1B_sec_Sec12p_Sar1p_Sec23p_Sec24p_Bet1p_Bos1p_complex Pre budding complex forming for soluble proteins (KLMA_50417_COPII_TransM_ERGL1B_sec_Sec12p_Sar1p_Sec23p_Sec24p_Bet1p_Bos1p_complex)
   H2O[endoplasmic reticulum] + GTP [endoplasmic reticulum] + KLMA_50417 [endoplasmic reticulum] -> H+[endoplasmic reticulum] + GDP [endoplasmic reticulum] + phosphate [endoplasmic reticulum] + KLMA_50417_COP_coated [endoplasmic reticulum]

5171. KLMA_50417_COPII_common_ERGLA_Sec12p_Sar1p_Sec23p_Sec24p_Erv29p COPII formation (KLMA_50417_COPII_ERGL_sec_Sec13p_Sec31p_Sec16p_Sed4p_Sec5p_Sec17p_complex)
   KLMA_50417_COP_coated [endoplasmic reticulum] -> KLMA 50417 COP coated [cytoplasm]

5172. KLMA_50417_COPII_common_ERGLA_Ypt1p_Uso1p_bug1p_Bet3p_Bet5p_Trs20p_Trs23p_Trs31p_Trs33p COPII fusion (KLMA_50417_COPII_ERGL_sec_Ypt1p_Uso1p_bug1p_Bet3p_Bet5p_Trs20p_Trs23p_Trs31p_Trs33p_complex)
   H2O [cytoplasm] + GTP [cytoplasm] + KLMA 50417 COP coated [cytoplasm] -> H+ [cytoplasm] + phosphate [cytoplasm] + GDP [cytoplasm] + KLMA_50417[Golgi] [Golgi]

5173. KLMA_50522_ERNG_FLI_NG_Cwh41p_complex ER Glycan trimming I (KLMA_50522_ERNG_FLI_NG_sec_Cwh41p_complex)
   9 H2O[endoplasmic reticulum] + KLMA_50522_G3M9 [endoplasmic reticulum] -> 9 D-glucose[endoplasmic reticulum] + KLMA_50522_G2M9 [endoplasmic reticulum]

5174. KLMA_50522_ERNG_FLII_NG_Rot2p_complex ER Glycan trimming II (KLMA_50522_ERNG_FLII_NG_sec_Rot2p_complex)
   9 H2O[endoplasmic reticulum] + KLMA_50522_G2M9 [endoplasmic reticulum] -> 9 D-glucose[endoplasmic reticulum] + KLMA_50522_G1M9 [endoplasmic reticulum]

5175. KLMA_50522_ERNG_FLIII_NG_Rot2p_complex ER Glycan trimming III (KLMA_50522_ERNG_FLIII_NG_sec_Rot2p_complex)
   9 H2O[endoplasmic reticulum] + KLMA_50522_G1M9 [endoplasmic reticulum] -> 9 D-glucose[endoplasmic reticulum] + KLMA_50522_M9 [endoplasmic reticulum]

5176. KLMA_50522_ERNG_FLIV_NG_Mns1p_complex ER demanosylation I (KLMA_50522_ERNG_FLIV_NG_sec_Mns1p_complex)
   9 H2O[endoplasmic reticulum] + KLMA_50522_M9 [endoplasmic reticulum] -> 9 D-mannose [endoplasmic reticulum] + KLMA_50522_M8 [endoplasmic reticulum]

5177. KLMA_50522_M8_s_COPII_normal_ERGL1A_sec_Sec12p_Sar1p_Sec23p_Sec24p_Erv29p_Bet1p_Bos1p_complex Pre budding complex forming for soluble proteins (KLMA_50522_COPII_normal_ERGL1A_sec_Sec12p_Sar1p_Sec23p_Sec24p_Erv29p_Bet1p_Bos1p_complex)
   H2O[endoplasmic reticulum] + GTP [endoplasmic reticulum] + KLMA_50522_M8 [endoplasmic reticulum] -> H+[endoplasmic reticulum] + GDP [endoplasmic reticulum] + phosphate [endoplasmic reticulum] + KLMA_50522_M8_COP_coated [endoplasmic reticulum]

5178. KLMA_50522_M8_COPII_common_ERGLA_Sec12p_Sar1p_Sec23p_Sec24p_Erv29p COPII formation (KLMA_50522_COPII_ERGL_sec_Sec13p_Sec31p_Sec16p_Sed4p_Sec5p_Sec17p_complex)
   KLMA_50522_M8_COP_coated [endoplasmic reticulum] -> KLMA 50522 M8 COP coated [cytoplasm]

5179. KLMA_50522_M8_COPII_common_ERGLA_Ypt1p_Uso1p_bug1p_Bet3p_Bet5p_Trs20p_Trs23p_Trs31p_Trs33p COPII fusion (KLMA_50522_COPII_ERGL_sec_Ypt1p_Uso1p_bug1p_Bet3p_Bet5p_Trs20p_Trs23p_Trs31p_Trs33p_complex)
   H2O [cytoplasm] + GTP [cytoplasm] + KLMA 50522 M8 COP coated [cytoplasm] -> H+ [cytoplasm] + phosphate [cytoplasm] + GDP [cytoplasm] + KLMA 50522 M8[Golgi] [Golgi]

5180. KLMA 50522 M9 ERAD misfold sec Kar2p complex (KLMA_50522_misfold_ERAD_sec_Kar2p_complex)
   23 H2O[endoplasmic reticulum] + 23 ATP [endoplasmic reticulum] + KLMA_50522_M9 [endoplasmic reticulum] -> 23 H+[endoplasmic reticulum] + 23 phosphate [endoplasmic reticulum] + 23 ADP [endoplasmic reticulum] + KLMA_50522_M9_misf [endoplasmic reticulum]

5181. KLMA_50522_M9_ER demanosylation_s_ERAD3A_sec_Mns1p_complex (KLMA_50522_ERAD3A_sec_Mns1p_complex)
   9 H2O[endoplasmic reticulum] + KLMA_50522_M9_misf_G1 [endoplasmic reticulum] -> 9 D-mannose [endoplasmic reticulum] + KLMA_50522_M9_misf_G2 [endoplasmic reticulum]

5182. KLMA_50522_M9_ERNG_FL_NG_Htm1p_Pdi1P complex ER demanosylation (KLMA_50522_ERAD4A_sec_Mnl1p_Pdi1p_complex)
   9 H2O[endoplasmic reticulum] + KLMA_50522_M9_misf_G2 [endoplasmic reticulum] -> 9 D-mannose [endoplasmic reticulum] + KLMA_50522_M9_misf_G3 [endoplasmic reticulum]

5183. KLMA 50522 M9 cycle accumulation sec acc kar2p complex (KLMA_50522_cycle_accumulation_sec_acc_Kar2p_complex)
   230 H2O[endoplasmic reticulum] + 230 ATP [endoplasmic reticulum] + KLMA_50522_M9_misf2 [endoplasmic reticulum] -> 230 H+[endoplasmic reticulum] + 230 phosphate [endoplasmic reticulum] + 230 ADP [endoplasmic reticulum] + KLMA_50522_M9_misfolding_acc [endoplasmic reticulum]

5184. KLMA_60108_ERNG_FLI_NG_Cwh41p_complex ER Glycan trimming I (KLMA_60108_ERNG_FLI_NG_sec_Cwh41p_complex)
   H2O[endoplasmic reticulum] + KLMA_60108_G3M9 [endoplasmic reticulum] -> D-glucose[endoplasmic reticulum] + KLMA_60108_G2M9 [endoplasmic reticulum]

5185. KLMA_60108_ERNG_FLII_NG_Rot2p_complex ER Glycan trimming II (KLMA_60108_ERNG_FLII_NG_sec_Rot2p_complex)
   H2O[endoplasmic reticulum] + KLMA_60108_G2M9 [endoplasmic reticulum] -> D-glucose[endoplasmic reticulum] + KLMA_60108_G1M9 [endoplasmic reticulum]

5186. KLMA_60108_ERNG_FLIII_NG_Rot2p_complex ER Glycan trimming III (KLMA_60108_ERNG_FLIII_NG_sec_Rot2p_complex)
   H2O[endoplasmic reticulum] + KLMA_60108_G1M9 [endoplasmic reticulum] -> D-glucose[endoplasmic reticulum] + KLMA_60108_M9 [endoplasmic reticulum]

5187. KLMA_60108_ERNG_FLIV_NG_Mns1p_complex ER demanosylation I (KLMA_60108_ERNG_FLIV_NG_sec_Mns1p_complex)
   H2O[endoplasmic reticulum] + KLMA_60108_M9 [endoplasmic reticulum] -> D-mannose [endoplasmic reticulum] + KLMA_60108_M8 [endoplasmic reticulum]

5188. KLMA_60108_M8_COPII_TransM_ERGL1B_sec_Sec12p_Sar1p_Sec23p_Sec24p_Bet1p_Bos1p_complex Pre budding complex forming for soluble proteins (KLMA_60108_COPII_TransM_ERGL1B_sec_Sec12p_Sar1p_Sec23p_Sec24p_Bet1p_Bos1p_complex)
   H2O[endoplasmic reticulum] + GTP [endoplasmic reticulum] + KLMA_60108_M8 [endoplasmic reticulum] -> H+[endoplasmic reticulum] + GDP [endoplasmic reticulum] + phosphate [endoplasmic reticulum] + KLMA_60108_M8_COP_coated [endoplasmic reticulum]

5189. KLMA_60108_M8_COPII_common_ERGLA_Sec12p_Sar1p_Sec23p_Sec24p_Erv29p COPII formation (KLMA_60108_COPII_ERGL_sec_Sec13p_Sec31p_Sec16p_Sed4p_Sec5p_Sec17p_complex)
   KLMA_60108_M8_COP_coated [endoplasmic reticulum] -> KLMA 60108 M8 COP coated [cytoplasm]

5190. KLMA_60108_M8_COPII_common_ERGLA_Ypt1p_Uso1p_bug1p_Bet3p_Bet5p_Trs20p_Trs23p_Trs31p_Trs33p COPII fusion (KLMA_60108_COPII_ERGL_sec_Ypt1p_Uso1p_bug1p_Bet3p_Bet5p_Trs20p_Trs23p_Trs31p_Trs33p_complex)
   H2O [cytoplasm] + GTP [cytoplasm] + KLMA 60108 M8 COP coated [cytoplasm] -> H+ [cytoplasm] + phosphate [cytoplasm] + GDP [cytoplasm] + KLMA 60108 M8[Golgi] [Golgi]

5191. KLMA 60108 M9 ERAD misfold sec Kar2p complex (KLMA_60108_misfold_ERAD_sec_Kar2p_complex)
   9 H2O[endoplasmic reticulum] + 9 ATP [endoplasmic reticulum] + KLMA_60108_M9 [endoplasmic reticulum] -> 9 H+[endoplasmic reticulum] + 9 phosphate [endoplasmic reticulum] + 9 ADP [endoplasmic reticulum] + KLMA_60108_M9_misf [endoplasmic reticulum]

5192. KLMA_60108_M9_ER demanosylation_s_ERAD3A_sec_Mns1p_complex (KLMA_60108_ERAD3A_sec_Mns1p_complex)
   H2O[endoplasmic reticulum] + KLMA_60108_M9_misf_G1 [endoplasmic reticulum] -> D-mannose [endoplasmic reticulum] + KLMA_60108_M9_misf_G2 [endoplasmic reticulum]

5193. KLMA_60108_M9_ERNG_FL_NG_Htm1p_Pdi1P complex ER demanosylation (KLMA_60108_ERAD4A_sec_Mnl1p_Pdi1p_complex)
   H2O[endoplasmic reticulum] + KLMA_60108_M9_misf_G2 [endoplasmic reticulum] -> D-mannose [endoplasmic reticulum] + KLMA_60108_M9_misf_G3 [endoplasmic reticulum]

5194. KLMA 60108 M9 cycle accumulation sec acc kar2p complex (KLMA_60108_cycle_accumulation_sec_acc_Kar2p_complex)
   90 H2O[endoplasmic reticulum] + 90 ATP [endoplasmic reticulum] + KLMA_60108_M9_misf2 [endoplasmic reticulum] -> 90 H+[endoplasmic reticulum] + 90 phosphate [endoplasmic reticulum] + 90 ADP [endoplasmic reticulum] + KLMA_60108_M9_misfolding_acc [endoplasmic reticulum]

5195. KLMA 60158 ERAD misfold sec Kar2p complex (KLMA_60158_misfold_ERAD_sec_Kar2p_complex)
   4 H2O[endoplasmic reticulum] + 4 ATP [endoplasmic reticulum] + KLMA_60158 [endoplasmic reticulum] -> 4 H+[endoplasmic reticulum] + 4 phosphate [endoplasmic reticulum] + 4 ADP [endoplasmic reticulum] + KLMA_60158_misf [endoplasmic reticulum]

5196. KLMA 60158 cycle accumulation sec acc kar2p complex (KLMA_60158_cycle_accumulation_sec_acc_Kar2p_complex)
   40 H2O[endoplasmic reticulum] + 40 ATP [endoplasmic reticulum] + KLMA_60158_misf2 [endoplasmic reticulum] -> 40 H+[endoplasmic reticulum] + 40 phosphate [endoplasmic reticulum] + 40 ADP [endoplasmic reticulum] + KLMA_60158_misfolding_acc [endoplasmic reticulum]

5197. KLMA_60158_COPII_TransM_ERGL1B_sec_Sec12p_Sar1p_Sec23p_Sec24p_Bet1p_Bos1p_complex Pre budding complex forming for soluble proteins (KLMA_60158_COPII_TransM_ERGL1B_sec_Sec12p_Sar1p_Sec23p_Sec24p_Bet1p_Bos1p_complex)
   H2O[endoplasmic reticulum] + GTP [endoplasmic reticulum] + KLMA_60158 [endoplasmic reticulum] -> H+[endoplasmic reticulum] + GDP [endoplasmic reticulum] + phosphate [endoplasmic reticulum] + KLMA_60158_COP_coated [endoplasmic reticulum]

5198. KLMA_60158_COPII_common_ERGLA_Sec12p_Sar1p_Sec23p_Sec24p_Erv29p COPII formation (KLMA_60158_COPII_ERGL_sec_Sec13p_Sec31p_Sec16p_Sed4p_Sec5p_Sec17p_complex)
   KLMA_60158_COP_coated [endoplasmic reticulum] -> KLMA 60158 COP coated [cytoplasm]

5199. KLMA_60158_COPII_common_ERGLA_Ypt1p_Uso1p_bug1p_Bet3p_Bet5p_Trs20p_Trs23p_Trs31p_Trs33p COPII fusion (KLMA_60158_COPII_ERGL_sec_Ypt1p_Uso1p_bug1p_Bet3p_Bet5p_Trs20p_Trs23p_Trs31p_Trs33p_complex)
   H2O [cytoplasm] + GTP [cytoplasm] + KLMA 60158 COP coated [cytoplasm] -> H+ [cytoplasm] + phosphate [cytoplasm] + GDP [cytoplasm] + KLMA_60158[Golgi] [Golgi]

5200. KLMA_60191_ERNG_FLI_NG_Cwh41p_complex ER Glycan trimming I (KLMA_60191_ERNG_FLI_NG_sec_Cwh41p_complex)
   6 H2O[endoplasmic reticulum] + KLMA_60191_G3M9 [endoplasmic reticulum] -> 6 D-glucose[endoplasmic reticulum] + KLMA_60191_G2M9 [endoplasmic reticulum]

5201. KLMA_60191_ERNG_FLII_NG_Rot2p_complex ER Glycan trimming II (KLMA_60191_ERNG_FLII_NG_sec_Rot2p_complex)
   6 H2O[endoplasmic reticulum] + KLMA_60191_G2M9 [endoplasmic reticulum] -> 6 D-glucose[endoplasmic reticulum] + KLMA_60191_G1M9 [endoplasmic reticulum]

5202. KLMA_60191_ERNG_FLIII_NG_Rot2p_complex ER Glycan trimming III (KLMA_60191_ERNG_FLIII_NG_sec_Rot2p_complex)
   6 H2O[endoplasmic reticulum] + KLMA_60191_G1M9 [endoplasmic reticulum] -> 6 D-glucose[endoplasmic reticulum] + KLMA_60191_M9 [endoplasmic reticulum]

5203. KLMA_60191_ERNG_FLIV_NG_Mns1p_complex ER demanosylation I (KLMA_60191_ERNG_FLIV_NG_sec_Mns1p_complex)
   6 H2O[endoplasmic reticulum] + KLMA_60191_M9 [endoplasmic reticulum] -> 6 D-mannose [endoplasmic reticulum] + KLMA_60191_M8 [endoplasmic reticulum]

5204. KLMA_60191_M8_s_COPII_normal_ERGL1A_sec_Sec12p_Sar1p_Sec23p_Sec24p_Erv29p_Bet1p_Bos1p_complex Pre budding complex forming for soluble proteins (KLMA_60191_COPII_normal_ERGL1A_sec_Sec12p_Sar1p_Sec23p_Sec24p_Erv29p_Bet1p_Bos1p_complex)
   H2O[endoplasmic reticulum] + GTP [endoplasmic reticulum] + KLMA_60191_M8 [endoplasmic reticulum] -> H+[endoplasmic reticulum] + GDP [endoplasmic reticulum] + phosphate [endoplasmic reticulum] + KLMA_60191_M8_COP_coated [endoplasmic reticulum]

5205. KLMA_60191_M8_COPII_common_ERGLA_Sec12p_Sar1p_Sec23p_Sec24p_Erv29p COPII formation (KLMA_60191_COPII_ERGL_sec_Sec13p_Sec31p_Sec16p_Sed4p_Sec5p_Sec17p_complex)
   KLMA_60191_M8_COP_coated [endoplasmic reticulum] -> KLMA 60191 M8 COP coated [cytoplasm]

5206. KLMA_60191_M8_COPII_common_ERGLA_Ypt1p_Uso1p_bug1p_Bet3p_Bet5p_Trs20p_Trs23p_Trs31p_Trs33p COPII fusion (KLMA_60191_COPII_ERGL_sec_Ypt1p_Uso1p_bug1p_Bet3p_Bet5p_Trs20p_Trs23p_Trs31p_Trs33p_complex)
   H2O [cytoplasm] + GTP [cytoplasm] + KLMA 60191 M8 COP coated [cytoplasm] -> H+ [cytoplasm] + phosphate [cytoplasm] + GDP [cytoplasm] + KLMA 60191 M8[Golgi] [Golgi]

5207. KLMA 60191 M9 ERAD misfold sec Kar2p complex (KLMA_60191_misfold_ERAD_sec_Kar2p_complex)
   22 H2O[endoplasmic reticulum] + 22 ATP [endoplasmic reticulum] + KLMA_60191_M9 [endoplasmic reticulum] -> 22 H+[endoplasmic reticulum] + 22 phosphate [endoplasmic reticulum] + 22 ADP [endoplasmic reticulum] + KLMA_60191_M9_misf [endoplasmic reticulum]

5208. dummyER_DSB_GPI_the luminal part of the protein is attached to a GPI anchor via a phosphoethanolaminethe luminal part of the protein is attached to a GPI anchor via a phosphoethanolamine_GPIR_complex (dummyER_GPIRI_sec_GPIR_complex)
   0.0394632 6-O-2-O-((2-aminoethyl)phosphoryl)-alpha-D-mannosyl-(1-2)-{alpha-D-mannosyl-2-O-((2-aminoethyl)phosphoryl)-(1-2)-alpha-D-mannosyl-(1-6)-2-O-((2-aminoethyl)phosphoryl)-alpha-D-mannosyl-(1-4)-alpha-D-glucosaminyl}-O-acyl-1-phosphatidyl-1D-myo-inositol [endoplasmic reticulum] + dummyER_DSB [endoplasmic reticulum] -> 0.0394632 H2O[endoplasmic reticulum] + dummyER_DSB_GPI_G1 [endoplasmic reticulum]

5209. dummyER_DSB_GPI_removes the acyl chain from the inositol_Bst1p (dummyER_GPIRII_sec_Bst1p_complex)
   dummyER_DSB_GPI_G1 [endoplasmic reticulum] -> 0.0394632 palmitate [endoplasmic reticulum membrane] + dummyER_DSB_GPI_G2 [endoplasmic reticulum]

5210. dummyER_DSB_GPI_removal of the unsaturated acyl chain at the sn-2 position of diacylglycerol to form lyso-GPI_Per1p (dummyER_GPIRIII_sec_Per1p_complex)
   0.0394632 H2O[endoplasmic reticulum] + dummyER_DSB_GPI_G2 [endoplasmic reticulum] -> 0.0394632 oleate [endoplasmic reticulum] + dummyER_DSB_GPI_G3 [endoplasmic reticulum]

5211. KLMA_60191_M9_ER demanosylation_s_ERAD3A_sec_Mns1p_complex (KLMA_60191_ERAD3A_sec_Mns1p_complex)
   6 H2O[endoplasmic reticulum] + KLMA_60191_M9_misf_G1 [endoplasmic reticulum] -> 6 D-mannose [endoplasmic reticulum] + KLMA_60191_M9_misf_G2 [endoplasmic reticulum]

5212. KLMA_60191_M9_ERNG_FL_NG_Htm1p_Pdi1P complex ER demanosylation (KLMA_60191_ERAD4A_sec_Mnl1p_Pdi1p_complex)
   6 H2O[endoplasmic reticulum] + KLMA_60191_M9_misf_G2 [endoplasmic reticulum] -> 6 D-mannose [endoplasmic reticulum] + KLMA_60191_M9_misf_G3 [endoplasmic reticulum]

5213. KLMA 60191 M9 cycle accumulation sec acc kar2p complex (KLMA_60191_cycle_accumulation_sec_acc_Kar2p_complex)
   220 H2O[endoplasmic reticulum] + 220 ATP [endoplasmic reticulum] + KLMA_60191_M9_misf2 [endoplasmic reticulum] -> 220 H+[endoplasmic reticulum] + 220 phosphate [endoplasmic reticulum] + 220 ADP [endoplasmic reticulum] + KLMA_60191_M9_misfolding_acc [endoplasmic reticulum]

5214. KLMA_60272_OG_M1_ERNG_FLI_NG_Cwh41p_complex ER Glycan trimming I (KLMA_60272_ERNG_FLI_NG_sec_Cwh41p_complex)
   2 H2O[endoplasmic reticulum] + KLMA_60272_OG_M1_G3M9 [endoplasmic reticulum] -> 2 D-glucose[endoplasmic reticulum] + KLMA_60272_OG_M1_G2M9 [endoplasmic reticulum]

5215. KLMA_60272_OG_M1_ERNG_FLII_NG_Rot2p_complex ER Glycan trimming II (KLMA_60272_ERNG_FLII_NG_sec_Rot2p_complex)
   2 H2O[endoplasmic reticulum] + KLMA_60272_OG_M1_G2M9 [endoplasmic reticulum] -> 2 D-glucose[endoplasmic reticulum] + KLMA_60272_OG_M1_G1M9 [endoplasmic reticulum]